One subsystem of bsubtilis (hollowjellyfish0405/GEM-Analysis-gapseq-AlphaGEM-Zebrafish), a genome-scale metabolic model of an organism or community that the file does not name: 26 reactions and 4 genes.

1. Glycerol:NAD+ oxidoreductase, EC 1.1.1.21, 1.1.1.139
   NAD + Glycerol <=> H+ + NADH + D-Glyceraldehyde  (cytosol)
   Genes: sp_C0SPA5_C0SPA5 or sp_O32210_O32210 or sp_O34678_O34678 or sp_P71017_P71017

2. Glycerol:NADP+ oxidoreductase, EC 1.1.1.2
   NADP + Glycerol <=> H+ + NADPH + D-Glyceraldehyde  (cytosol)
   Genes: sp_C0SPA5_C0SPA5 or sp_O32210_O32210 or sp_O34678_O34678

3. Xylitol:NADP+ oxidoreductase, EC 1.1.1.21, 1.1.1.139
   NADP + Xylitol <=> H+ + NADPH + Xylose  (cytosol)
   Genes: sp_O32210_O32210 or sp_O34678_O34678

4. L-Arabitol:NAD+ 1-oxidoreductase, EC 1.1.1.21, 1.1.1.139
   NAD + L-Lyxitol <=> H+ + NADH + L-Arabinose  (cytosol)
   Genes: sp_O32210_O32210 or sp_O34678_O34678

5. L-Arabitol:NADP+ 1-oxidoreductase, EC 1.1.1.21, 1.1.1.139
   NADP + L-Lyxitol <=> H+ + NADPH + L-Arabinose  (cytosol)
   Genes: sp_O32210_O32210 or sp_O34678_O34678

6. D-Glucitol:NADP+ 1-oxidoreductase, EC 1.1.1.21, 1.1.1.139
   NADP + Sorbitol <=> H+ + D-Glucose + NADPH  (cytosol)
   Genes: sp_O32210_O32210 or sp_O34678_O34678

7. Propane-1,2-diol:NAD+ 1-oxidoreductase, EC 1.1.1.55
   NADP + 1,2-Propanediol <=> H+ + NADPH + Lactaldehyde  (cytosol)
   Genes: sp_C0SPA5_C0SPA5 or sp_O32210_O32210 or sp_O34678_O34678

8. Lactaldehyde:NAD+ 1-oxidoreductase, EC 1.1.1.21, 1.1.1.139
   NAD + Lactaldehyde <=> H+ + NADH + 2-Oxopropanal  (cytosol)
   Genes: sp_O32210_O32210 or sp_O34678_O34678

9. (R)-Lactaldehyde:NAD+ oxidoreductase, EC 1.1.1.78
   NAD + D-Lactaldehyde <=> H+ + NADH + 2-Oxopropanal  (cytosol)
   Genes: sp_O32210_O32210 or sp_O34678_O34678

10. Lactaldehyde:NAD+ 1-oxidoreductase, EC 1.1.1.21, 1.1.1.139
   NAD + L-Lactaldehyde <=> H+ + NADH + 2-Oxopropanal  (cytosol)
   Genes: sp_O32210_O32210 or sp_O34678_O34678

11. Alditol:NAD+ 1-oxidoreductase, EC 1.1.1.21, 1.1.1.139
   NAD + Alditol <=> H+ + NADH + Aldose  (cytosol)
   Genes: sp_O32210_O32210 or sp_O34678_O34678

12. Alditol:NADP+ 1-oxidoreductase, EC 1.1.1.21, 1.1.1.139
   NADP + Alditol <=> H+ + NADPH + Aldose  (cytosol)
   Genes: sp_O32210_O32210 or sp_O34678_O34678

13. galactitol:NAD+ 1-oxidoreductase, EC 1.1.1.21, 1.1.1.139
   H+ + NADH + Galactose <=> NAD + Dulcose  (cytosol)
   Genes: sp_O32210_O32210 or sp_O34678_O34678

14. galactitol:NADP+ 1-oxidoreductase, EC 1.1.1.21, 1.1.1.139
   H+ + NADPH + Galactose <=> NADP + Dulcose  (cytosol)
   Genes: sp_O32210_O32210 or sp_O34678_O34678

15. galactitol:NAD+ 1-oxidoreductase, EC 1.1.1.21, 1.1.1.139
   H+ + NADH + beta D-Galactose <=> NAD + Dulcose  (cytosol)
   Genes: sp_O32210_O32210 or sp_O34678_O34678

16. galactitol:NAD+ 1-oxidoreductase, EC 1.1.1.21, 1.1.1.139
   H+ + NADH + alpha-D-Galactose <=> NAD + Dulcose  (cytosol)
   Genes: sp_O32210_O32210 or sp_O34678_O34678

17. galactitol:NADP+ 1-oxidoreductase, EC 1.1.1.21, 1.1.1.139
   H+ + NADPH + beta D-Galactose <=> NADP + Dulcose  (cytosol)
   Genes: sp_O32210_O32210 or sp_O34678_O34678

18. galactitol:NADP+ 1-oxidoreductase, EC 1.1.1.21, 1.1.1.139
   H+ + NADPH + alpha-D-Galactose <=> NADP + Dulcose  (cytosol)
   Genes: sp_O32210_O32210 or sp_O34678_O34678

19. xylitol:NADP+ oxidoreductase, EC 1.1.1.21, 1.1.1.139
   NADP + Xylitol <=> H+ + NADPH + alpha-D-Xylose  (cytosol)
   Genes: sp_O32210_O32210 or sp_O34678_O34678

20. xylitol:NADP+ oxidoreductase, EC 1.1.1.21, 1.1.1.139
   NADP + Xylitol <=> H+ + NADPH + beta-D-Xylose  (cytosol)
   Genes: sp_O32210_O32210 or sp_O34678_O34678

21. L-Arabitol:NAD+ 1-oxidoreductase, EC 1.1.1.21, 1.1.1.139
   NAD + L-Lyxitol <=> H+ + NADH + beta-L-Arabinose  (cytosol)
   Genes: sp_O32210_O32210 or sp_O34678_O34678

22. L-Arabitol:NADP+ 1-oxidoreductase, EC 1.1.1.21, 1.1.1.139
   NADP + L-Lyxitol <=> H+ + NADPH + beta-L-Arabinose  (cytosol)
   Genes: sp_O32210_O32210 or sp_O34678_O34678

23. L-Arabitol:NAD+ 1-oxidoreductase, EC 1.1.1.21, 1.1.1.139
   NAD + L-Lyxitol <=> H+ + NADH + alpha-L-Arabinose  (cytosol)
   Genes: sp_O32210_O32210 or sp_O34678_O34678

24. L-Arabitol:NADP+ 1-oxidoreductase, EC 1.1.1.21, 1.1.1.139
   NADP + L-Lyxitol <=> H+ + NADPH + alpha-L-Arabinose  (cytosol)
   Genes: sp_O32210_O32210 or sp_O34678_O34678

25. Propane-1,2-diol:NAD+ 1-oxidoreductase, EC 1.1.1.55
   NADP + (2S)-propane-1,2-diol <=> H+ + NADPH + L-Lactaldehyde  (cytosol)
   Genes: sp_C0SPA5_C0SPA5 or sp_O32210_O32210 or sp_O34678_O34678

26. Propane-1,2-diol:NAD+ 1-oxidoreductase, EC 1.1.1.21, 1.1.1.139
   NADP + (R)-1,2-Propanediol <=> H+ + NADPH + D-Lactaldehyde  (cytosol)
   Genes: sp_O32210_O32210 or sp_O34678_O34678

Subsystem: D-galactose degradation IV